One subsystem of ecoli_ac (vandanparmar/PartIIIProject), a genome-scale metabolic model of an organism or community that the file does not name: 321 reactions (part 1 of 2).
The model file names no subsystems; reactions are grouped by the subsystem or pathway that their identifiers have in BiGG, VMH, KEGG or MetaCyc, so a group may be only a fragment of its pathway.

reaction | equation | compartment | EC | gene rule | PMID
1,2 diacylglycerol transport via flipping (periplasm to cytoplasm, n-C12:0) | 1,2-Diacyl-sn-glycerol (didodecanoyl, n-C12:0) [periplasm] → 1,2-Diacyl-sn-glycerol (didodecanoyl, n-C12:0) [cytosol] | several | - | - | -
1,2 diacylglycerol transport via flipping (periplasm to cytoplasm, n-C14:0) | 1,2-Diacyl-sn-glycerol (ditetradecanoyl, n-C14:0) [periplasm] → 1,2-Diacyl-sn-glycerol (ditetradecanoyl, n-C14:0) [cytosol] | several | - | - | -
1,2 diacylglycerol transport via flipping (periplasm to cytoplasm, n-C14:1) | 1,2-Diacyl-sn-glycerol (ditetradec-7-enoyl, n-C14:1) [periplasm] → 1,2-Diacyl-sn-glycerol (ditetradec-7-enoyl, n-C14:1) [cytosol] | several | - | - | -
1,2 diacylglycerol transport via flipping (periplasm to cytoplasm, n-C16:0) | 1,2-Diacyl-sn-glycerol (dihexadecanoyl, n-C16:0) [periplasm] → 1,2-Diacyl-sn-glycerol (dihexadecanoyl, n-C16:0) [cytosol] | several | - | - | -
1,2 diacylglycerol transport via flipping (periplasm to cytoplasm, n-C16:1) | 1,2-Diacyl-sn-glycerol (dihexadec-9-enoyl, n-C16:1) [periplasm] → 1,2-Diacyl-sn-glycerol (dihexadec-9-enoyl, n-C16:1) [cytosol] | several | - | - | -
1,2 diacylglycerol transport via flipping (periplasm to cytoplasm, n-C18:0) | 1,2-Diacyl-sn-glycerol (dioctadecanoyl, n-C18:0) [periplasm] → 1,2-Diacyl-sn-glycerol (dioctadecanoyl, n-C18:0) [cytosol] | several | - | - | -
1,2 diacylglycerol transport via flipping (periplasm to cytoplasm, n-C18:1) | 1,2-Diacyl-sn-glycerol (dioctadec-11-enoyl, n-C18:1) [periplasm] → 1,2-Diacyl-sn-glycerol (dioctadec-11-enoyl, n-C18:1) [cytosol] | several | - | - | -
(R)-Propane-1,2-diol facilitated transport (periplasm) | (R)-Propane-1,2-diol [periplasm] ⇌ (R)-Propane-1,2-diol [cytosol] | several | - | - | -
(S)-Propane-1,2-diol facilitated transport (periplasm) | (S)-Propane-1,2-diol [periplasm] ⇌ (S)-Propane-1,2-diol [cytosol] | several | - | - | -
1,4-alpha-D-glucan transport via ABC system (periplasm) | ATP C10H12N5O13P3 [cytosol] + H2O [cytosol] + 1,4-alpha-D-glucan [periplasm] → 1,4-alpha-D-glucan [cytosol] + ADP C10H12N5O10P2 [cytosol] + H+ [cytosol] + Phosphate [cytosol] | several | - | - | -
2,3-diaminopropionate transport in via proton symport | 2,3-diaminopropionate [periplasm] + H+ [periplasm] → H+ [cytosol] + 2,3-diaminopropionate [cytosol] | several | - | - | -
2-Acyl-sn-glycero-3-phosphatidate (n-C12:0) transporter via facilitated diffusion (periplasm) | 2-dodecanoyl-sn-glycerol 3-phosphate [periplasm] → 2-dodecanoyl-sn-glycerol 3-phosphate [cytosol] | several | - | - | -
2-Acyl-sn-glycero-3-phosphatidate (n-C14:0) transporter via facilitated diffusion (periplasm) | 2-tetradecanoyl-sn-glycerol 3-phosphate [periplasm] → 2-tetradecanoyl-sn-glycerol 3-phosphate [cytosol] | several | - | - | -
2-Acyl-sn-glycero-3-phosphatidate (n-C14:1) transporter via facilitated diffusion (periplasm) | 2-tetradec-7-enoyl-sn-glycerol 3-phosphate [periplasm] → 2-tetradec-7-enoyl-sn-glycerol 3-phosphate [cytosol] | several | - | - | -
2-Acyl-sn-glycero-3-phosphatidate (n-C16:0) transporter via facilitated diffusion (periplasm) | 2-hexadecanoyl-sn-glycerol 3-phosphate [periplasm] → 2-hexadecanoyl-sn-glycerol 3-phosphate [cytosol] | several | - | - | -
2-Acyl-sn-glycero-3-phosphatidate (n-C16:1) transporter via facilitated diffusion (periplasm) | 2-hexadec-9-enoyl-sn-glycerol 3-phosphate [periplasm] → 2-hexadec-9-enoyl-sn-glycerol 3-phosphate [cytosol] | several | - | - | -
2-Acyl-sn-glycero-3-phosphatidate (n-C18:0) transporter via facilitated diffusion (periplasm) | 2-octadecanoyl-sn-glycerol 3-phosphate [periplasm] → 2-octadecanoyl-sn-glycerol 3-phosphate [cytosol] | several | - | - | -
2-Acyl-sn-glycero-3-phosphatidate (n-C18:1) transporter via facilitated diffusion (periplasm) | 2-octadec-11-enoyl-sn-glycerol 3-phosphate [periplasm] → 2-octadec-11-enoyl-sn-glycerol 3-phosphate [cytosol] | several | - | - | -
2-Acyl-sn-glycero-3-phosphoethanolamine (n-C12:0) transporter via facilitated diffusion (periplasm) | 2-Acyl-sn-glycero-3-phosphoethanolamine (n-C12:0) [periplasm] → 2-Acyl-sn-glycero-3-phosphoethanolamine (n-C12:0) [cytosol] | several | - | - | -
2-Acyl-sn-glycero-3-phosphoethanolamine (n-C14:0) transporter via facilitated diffusion (periplasm) | 2-Acyl-sn-glycero-3-phosphoethanolamine (n-C14:0) [periplasm] → 2-Acyl-sn-glycero-3-phosphoethanolamine (n-C14:0) [cytosol] | several | - | - | -
2-Acyl-sn-glycero-3-phosphoethanolamine (n-C14:1) transporter via facilitated diffusion (periplasm) | 2-Acyl-sn-glycero-3-phosphoethanolamine (n-C14:1) [periplasm] → 2-Acyl-sn-glycero-3-phosphoethanolamine (n-C14:1) [cytosol] | several | - | - | -
2-Acyl-sn-glycero-3-phosphoethanolamine (n-C16:0) transporter via facilitated diffusion (periplasm) | 2-Acyl-sn-glycero-3-phosphoethanolamine (n-C16:0) [periplasm] → 2-Acyl-sn-glycero-3-phosphoethanolamine (n-C16:0) [cytosol] | several | - | - | -
2-Acyl-sn-glycero-3-phosphoethanolamine (n-C16:1) transporter via facilitated diffusion (periplasm) | 2-Acyl-sn-glycero-3-phosphoethanolamine (n-C16:1) [periplasm] → 2-Acyl-sn-glycero-3-phosphoethanolamine (n-C16:1) [cytosol] | several | - | - | -
2-Acyl-sn-glycero-3-phosphoethanolamine (n-C18:0) transporter via facilitated diffusion (periplasm) | 2-Acyl-sn-glycero-3-phosphoethanolamine (n-C18:0) [periplasm] → 2-Acyl-sn-glycero-3-phosphoethanolamine (n-C18:0) [cytosol] | several | - | - | -
2-Acyl-sn-glycero-3-phosphoethanolamine (n-C18:1) transporter via facilitated diffusion (periplasm) | 2-Acyl-sn-glycero-3-phosphoethanolamine (n-C18:1) [periplasm] → 2-Acyl-sn-glycero-3-phosphoethanolamine (n-C18:1) [cytosol] | several | - | - | -
2-Acyl-sn-glycero-3-phosphoglycerol (n-C12:0) transporter via facilitated diffusion (periplasm) | 2-Acyl-sn-glycero-3-phosphoglycerol (n-C12:0) [periplasm] → 2-Acyl-sn-glycero-3-phosphoglycerol (n-C12:0) [cytosol] | several | - | - | -
2-Acyl-sn-glycero-3-phosphoglycerol (n-C14:0) transporter via facilitated diffusion (periplasm) | 2-Acyl-sn-glycero-3-phosphoglycerol (n-C14:0) [periplasm] → 2-Acyl-sn-glycero-3-phosphoglycerol (n-C14:0) [cytosol] | several | - | - | -
2-Acyl-sn-glycero-3-phosphoglycerol (n-C14:1) transporter via facilitated diffusion (periplasm) | 2-Acyl-sn-glycero-3-phosphoglycerol (n-C14:1) [periplasm] → 2-Acyl-sn-glycero-3-phosphoglycerol (n-C14:1) [cytosol] | several | - | - | -
2-Acyl-sn-glycero-3-phosphoglycerol (n-C16:0) transporter via facilitated diffusion (periplasm) | 2-Acyl-sn-glycero-3-phosphoglycerol (n-C16:0) [periplasm] → 2-Acyl-sn-glycero-3-phosphoglycerol (n-C16:0) [cytosol] | several | - | - | -
2-Acyl-sn-glycero-3-phosphoglycerol (n-C16:1) transporter via facilitated diffusion (periplasm) | 2-Acyl-sn-glycero-3-phosphoglycerol (n-C16:1) [periplasm] → 2-Acyl-sn-glycero-3-phosphoglycerol (n-C16:1) [cytosol] | several | - | - | -
2-Acyl-sn-glycero-3-phosphoglycerol (n-C18:0) transporter via facilitated diffusion (periplasm) | 2-Acyl-sn-glycero-3-phosphoglycerol (n-C18:0) [periplasm] → 2-Acyl-sn-glycero-3-phosphoglycerol (n-C18:0) [cytosol] | several | - | - | -
2-Acyl-sn-glycero-3-phosphoglycerol (n-C18:1) transporter via facilitated diffusion (periplasm) | 2-Acyl-sn-glycero-3-phosphoglycerol (n-C18:1) [periplasm] → 2-Acyl-sn-glycero-3-phosphoglycerol (n-C18:1) [cytosol] | several | - | - | -
3-hydroxypropionate transport via proton symport (periplasm) | H+ [cytosol] + 3-Hydroxypropanoate [cytosol] → H+ [periplasm] + 3-Hydroxypropanoate [periplasm] | several | - | - | -
5-Dehydro-D-gluconate transport via proton symport, reversible (periplasm) | H+ [periplasm] + 5-Dehydro-D-gluconate [periplasm] ⇌ H+ [cytosol] + 5-Dehydro-D-gluconate [cytosol] | several | - | - | -
5-Methylthio-D-ribose transport via proton symport (periplasm) | H+ [cytosol] + 5-Methylthio-D-ribose [cytosol] → H+ [periplasm] + 5-Methylthio-D-ribose [periplasm] | several | - | - | -
Acetoacetate transport via proton symport  (periplasm) | H+ [periplasm] + Acetoacetate [periplasm] ⇌ H+ [cytosol] + Acetoacetate [cytosol] | several | - | - | -
Acetaldehyde reversible transport (periplasm) | Acetaldehyde [periplasm] ⇌ Acetaldehyde [cytosol] | several | - | - | -
N-Acetyl-D-glucosamine transport via PEP:Pyr PTS  (periplasm) | N-Acetyl-D-glucosamine [periplasm] + Phosphoenolpyruvate [cytosol] → N-Acetyl-D-glucosamine 6-phosphate [cytosol] + Pyruvate [cytosol] | several | - | - | -
Pyruvate reversible transport via proton symport (periplasm) | H+ [periplasm] + Pyruvate [periplasm] ⇌ H+ [cytosol] + Pyruvate [cytosol] | several | - | - | -
N-acetyl-D-mannosamine transport via PTS  (periplasm) | Phosphoenolpyruvate [cytosol] + N-Acetyl-D-mannosamine [periplasm] → Pyruvate [cytosol] + N-Acetyl-D-mannosamine 6-phosphate [cytosol] | several | - | - | -
N-acetylmuramate transport via PEP:Pyr PTS (periplasm) | Phosphoenolpyruvate [cytosol] + N-Acetylmuramate [periplasm] → Pyruvate [cytosol] + N-acetylmuramate 6-phosphate [cytosol] | several | - | - | -
N-acetylneuraminate proton symport (periplasm) | H+ [periplasm] + N-Acetylneuraminate [periplasm] → H+ [cytosol] + N-Acetylneuraminate [cytosol] | several | - | - | -
O-Acetyl-L-serine export via facilitated transport | O-Acetyl-L-serine [cytosol] → O-Acetyl-L-serine [periplasm] | several | - | - | -
Acetate reversible transport via proton symport (periplasm) | H+ [periplasm] + Acetate [periplasm] ⇌ H+ [cytosol] + Acetate [cytosol] | several | - | - | -
Na+/Acetate symport (periplasm) | Acetate [periplasm] + Sodium [periplasm] → Acetate [cytosol] + Sodium [cytosol] | several | - | - | -
Adenine transport via proton symport (reversible) (periplasm) | H+ [periplasm] + Adenine [periplasm] ⇌ H+ [cytosol] + Adenine [cytosol] | several | - | - | -
Adenosine transport in via proton symport (periplasm) | H+ [periplasm] + Adenosine [periplasm] → H+ [cytosol] + Adenosine [cytosol] | several | - | - | -
Adenosylcobalamin transport via ABC system (periplasm) | ATP C10H12N5O13P3 [cytosol] + H2O [cytosol] + Adenosylcobalamin [periplasm] → ADP C10H12N5O10P2 [cytosol] + H+ [cytosol] + Phosphate [cytosol] + Adenosylcobalamin [cytosol] | several | - | - | -
2-oxoglutarate reversible transport via symport (periplasm) | H+ [periplasm] + 2-Oxoglutarate [periplasm] ⇌ H+ [cytosol] + 2-Oxoglutarate [cytosol] | several | - | - | -
D-alanyl-D-alanine (DalaDala) transport via ABC system (periplasm) | ATP C10H12N5O13P3 [cytosol] + H2O [cytosol] + D-Alanyl-D-alanine [periplasm] → ADP C10H12N5O10P2 [cytosol] + H+ [cytosol] + Phosphate [cytosol] + D-Alanyl-D-alanine [cytosol] | several | - | - | -
L-alanine transport via ABC system (periplasm) | ATP C10H12N5O13P3 [cytosol] + H2O [cytosol] + ala-L [periplasm] → ADP C10H12N5O10P2 [cytosol] + H+ [cytosol] + Phosphate [cytosol] + ala-L [cytosol] | several | - | - | -
L-alanine transport in via proton symport (periplasm) | H+ [periplasm] + ala-L [periplasm] → H+ [cytosol] + ala-L [cytosol] | several | - | - | -
L-alanine transport in via sodium symport (periplasm) | Sodium [periplasm] + ala-L [periplasm] → Sodium [cytosol] + ala-L [cytosol] | several | - | - | -
Allantoin transport in via proton symport (periplasm) | H+ [periplasm] + Allantoin [periplasm] ⇌ H+ [cytosol] + Allantoin [cytosol] | several | - | - | -
D-allose transport via ABC system (periplasm) | ATP C10H12N5O13P3 [cytosol] + H2O [cytosol] + all-D [periplasm] → ADP C10H12N5O10P2 [cytosol] + H+ [cytosol] + Phosphate [cytosol] + all-D [cytosol] | several | - | - | -
Aerobactin transport via ABC system (periplasm) | ATP C10H12N5O13P3 [cytosol] + H2O [cytosol] + arbtn-fe3 [periplasm] → ADP C10H12N5O10P2 [cytosol] + H+ [cytosol] + Phosphate [cytosol] + arbtn-fe3 [cytosol] | several | - | - | -
Arbutin transport via PEP:Pyr PTS (periplasm) | Phosphoenolpyruvate [cytosol] + Arbutin C12H16O7 [periplasm] → Arbutin 6-phosphate [cytosol] + Pyruvate [cytosol] | several | - | - | -
L-ascorbate transport via PEP:Pyr PTS (periplasm) | Phosphoenolpyruvate [cytosol] + ascb-L [periplasm] → Pyruvate [cytosol] + L-ascorbate-6-phosphate [cytosol] | several | - | - | -
L-asparagine transport via ABC system (periplasm) | ATP C10H12N5O13P3 [cytosol] + H2O [cytosol] + asn-L [periplasm] → ADP C10H12N5O10P2 [cytosol] + H+ [cytosol] + Phosphate [cytosol] + asn-L [cytosol] | several | - | - | -
L-asparagine reversible transport via proton symport (periplasm) | H+ [periplasm] + asn-L [periplasm] ⇌ H+ [cytosol] + asn-L [cytosol] | several | - | - | -
Arsenite efflux via ATP hydrolysis (periplasm) | ATP C10H12N5O13P3 [cytosol] + H2O [cytosol] + Arsenite [cytosol] → ADP C10H12N5O10P2 [cytosol] + H+ [cytosol] + Phosphate [cytosol] + Arsenite [periplasm] | several | 3.6.3.16 | - | -
L-aspartate transport via ABC system (periplasm) | ATP C10H12N5O13P3 [cytosol] + H2O [cytosol] + asp-L [periplasm] → ADP C10H12N5O10P2 [cytosol] + H+ [cytosol] + Phosphate [cytosol] + asp-L [cytosol] | several | 3.6.3.21 | - | -
Aspartate transport via proton symport (2 H) (periplasm) | 2 H+ [periplasm] + asp-L [periplasm] → 2 H+ [cytosol] + asp-L [cytosol] | several | - | - | -
L-asparate transport via proton symport (3 H) (periplasm) | 3 H+ [periplasm] + asp-L [periplasm] → 3 H+ [cytosol] + asp-L [cytosol] | several | - | - | -
L-aspartate transport in via proton symport (periplasm) | H+ [periplasm] + asp-L [periplasm] → H+ [cytosol] + asp-L [cytosol] | several | - | - | -
Beta-alanine transport in via proton symport (periplasm) | H+ [periplasm] + ala-B [periplasm] → H+ [cytosol] + ala-B [cytosol] | several | - | - | -
Biotin transport via proton symport (periplasm) | H+ [periplasm] + Biotin [periplasm] → H+ [cytosol] + Biotin [cytosol] | several | - | - | -
Butanesulfonate transport via ABC system (periplasm) | ATP C10H12N5O13P3 [cytosol] + H2O [cytosol] + Butanesulfonate [periplasm] → ADP C10H12N5O10P2 [cytosol] + H+ [cytosol] + Phosphate [cytosol] + Butanesulfonate [cytosol] | several | - | - | -
Butyrate transport via proton symport, reversible (periplasm) | H+ [periplasm] + Butyrate (n-C4:0) [periplasm] ⇌ H+ [cytosol] + Butyrate (n-C4:0) [cytosol] | several | - | - | -
Cobinamide transport via ABC system (uptake, periplasm) | ATP C10H12N5O13P3 [cytosol] + H2O [cytosol] + Cobinamide [periplasm] → ADP C10H12N5O10P2 [cytosol] + H+ [cytosol] + Phosphate [cytosol] + Cobinamide [cytosol] | several | 3.6.3.33 | - | -
Cob(1)alamin transport via ABC system (periplasm) | ATP C10H12N5O13P3 [cytosol] + H2O [cytosol] + Cob(I)alamin [periplasm] → ADP C10H12N5O10P2 [cytosol] + H+ [cytosol] + Phosphate [cytosol] + Cob(I)alamin [cytosol] | several | 3.6.3.33 | - | -
L-Cysteinylglycine (Cys-Gly) transport via ABC system (periplasm) | ATP C10H12N5O13P3 [cytosol] + H2O [cytosol] + Cys Gly C5H10N2O3S [periplasm] → ADP C10H12N5O10P2 [cytosol] + H+ [cytosol] + Phosphate [cytosol] + Cys Gly C5H10N2O3S [cytosol] | several | - | - | -
Choline transport via ABC system (periplasm) | ATP C10H12N5O13P3 [cytosol] + H2O [cytosol] + Choline C5H14NO [periplasm] → ADP C10H12N5O10P2 [cytosol] + H+ [cytosol] + Phosphate [cytosol] + Choline C5H14NO [cytosol] | several | - | - | -
Choline transport via proton symport (periplasm) | H+ [periplasm] + Choline C5H14NO [periplasm] → H+ [cytosol] + Choline C5H14NO [cytosol] | several | - | - | -
Chitobiose transport via PEP:Pyr PTS (periplasm) | Phosphoenolpyruvate [cytosol] + N,N'-diacetylchitobiose [periplasm] → Pyruvate [cytosol] + Diacetylchitobiose-6-phosphate [cytosol] | several | - | - | -
CO2 transporter via diffusion (periplasm) | CO2 [periplasm] ⇌ CO2 [cytosol] | several | - | - | -
Coprogen transport via ABC system (periplasm) | ATP C10H12N5O13P3 [cytosol] + H2O [cytosol] + Coprogen [periplasm] → ADP C10H12N5O10P2 [cytosol] + H+ [cytosol] + Phosphate [cytosol] + Coprogen [cytosol] | several | - | - | -
L-carnitine transport via ABC system (periplasm) | ATP C10H12N5O13P3 [cytosol] + H2O [cytosol] + L-Carnitine [periplasm] → ADP C10H12N5O10P2 [cytosol] + H+ [cytosol] + Phosphate [cytosol] + L-Carnitine [cytosol] | several | - | - | -
L-carnitine outward transport (H+ antiport) | H+ [periplasm] + L-Carnitine [periplasm] ⇌ H+ [cytosol] + L-Carnitine [cytosol] | several | - | - | -
Carnitine/butyrobetaine antiporter (periplasm) | Gamma-butyrobetaine [cytosol] + L-Carnitine [periplasm] → L-Carnitine [cytosol] + Gamma-butyrobetaine [periplasm] | several | - | - | -
Cytosine transport in via proton symport (periplasm) | H+ [periplasm] + Cytosine [periplasm] → H+ [cytosol] + Cytosine [cytosol] | several | - | - | -
Crotonobetaine transport via ABC system (periplasm) | ATP C10H12N5O13P3 [cytosol] + H2O [cytosol] + Crotonobetaine [periplasm] → ADP C10H12N5O10P2 [cytosol] + H+ [cytosol] + Phosphate [cytosol] + Crotonobetaine [cytosol] | several | - | - | -
Cronobetaine outward transport (H+ antiport) | H+ [periplasm] + Crotonobetaine [periplasm] ⇌ H+ [cytosol] + Crotonobetaine [cytosol] | several | - | - | -
Cyanate transport via proton symport (periplasm) | H+ [periplasm] + Cyanate [periplasm] → H+ [cytosol] + Cyanate [cytosol] | several | - | - | -
D-cysteine uptake via ABC system (periplasm) | ATP C10H12N5O13P3 [cytosol] + H2O [cytosol] + cys-D [periplasm] → ADP C10H12N5O10P2 [cytosol] + H+ [cytosol] + Phosphate [cytosol] + cys-D [cytosol] | several | - | - | -
Cytidine transport in via proton symport (periplasm) | H+ [periplasm] + Cytidine [periplasm] → H+ [cytosol] + Cytidine [cytosol] | several | - | - | -
Deoxyadenosine transport in via proton symport (periplasm) | H+ [periplasm] + dad-2 [periplasm] → H+ [cytosol] + dad-2 [cytosol] | several | - | - | -
D-alanine transport in via proton symport (periplasm) | H+ [periplasm] + ala-D [periplasm] → H+ [cytosol] + ala-D [cytosol] | several | - | - | -
M-diaminopimelic acid ABC transport (periplasm) | ATP C10H12N5O13P3 [cytosol] + H2O [cytosol] + Meso-2,6-Diaminoheptanedioate [periplasm] → ADP C10H12N5O10P2 [cytosol] + H+ [cytosol] + Phosphate [cytosol] + Meso-2,6-Diaminoheptanedioate [cytosol] | several | - | - | -
Deoxycytidine transport in via proton symport (periplasm) | H+ [periplasm] + Deoxycytidine [periplasm] → H+ [cytosol] + Deoxycytidine [cytosol] | several | - | - | -
2-dehydro-3-deoxy-D-gluconate transport via proton symport, reversible (periplasm) | H+ [periplasm] + 2-Dehydro-3-deoxy-D-gluconate [periplasm] ⇌ H+ [cytosol] + 2-Dehydro-3-deoxy-D-gluconate [cytosol] | several | - | - | -
Deoxyguanosine transport in via proton symport (periplasm) | H+ [periplasm] + Deoxyguanosine [periplasm] → H+ [cytosol] + Deoxyguanosine [cytosol] | several | - | - | -
Dihydroxyacetone transport via facilitated diffusion (periplasm) | Dihydroxyacetone [periplasm] ⇌ Dihydroxyacetone [cytosol] | several | - | - | -
Deoxyinosine transport in via proton symport (periplasm) | H+ [periplasm] + Deoxyinosine [periplasm] → H+ [cytosol] + Deoxyinosine [cytosol] | several | - | - | -
Dimethyl sulfoxide transport via diffusion (periplasm) | Dimethyl sulfoxide [periplasm] ⇌ Dimethyl sulfoxide [cytosol] | several | - | - | -
D-serine transport in via proton symport (periplasm) | H+ [periplasm] + ser-D [periplasm] → H+ [cytosol] + ser-D [cytosol] | several | - | - | -
Deoxyuridine transport in via proton symport (periplasm) | H+ [periplasm] + Deoxyuridine [periplasm] → H+ [cytosol] + Deoxyuridine [cytosol] | several | - | - | -
Ethanolamine transport in via proton symport | H+ [periplasm] + Ethanolamine [periplasm] → H+ [cytosol] + Ethanolamine [cytosol] | several | - | - | -
Ethanesulfonate transport via ABC system (periplasm) | ATP C10H12N5O13P3 [cytosol] + H2O [cytosol] + Ethanesulfonate [periplasm] → ADP C10H12N5O10P2 [cytosol] + H+ [cytosol] + Phosphate [cytosol] + Ethanesulfonate [cytosol] | several | - | - | -
Ethanol reversible transport via diffusion (periplasm) | Ethanol [periplasm] ⇌ Ethanol [cytosol] | several | - | - | -
Fructose-6-phosphate transport via phosphate antiport (periplasm) | 2 Phosphate [cytosol] + D-Fructose 6-phosphate [periplasm] → 2 Phosphate [periplasm] + D-Fructose 6-phosphate [cytosol] | several | - | - | -
Formaldehyde transport via diffusion (periplasm) | Formaldehyde [periplasm] ⇌ Formaldehyde [cytosol] | several | - | - | -
Enterochelin transport (secretion) | H+ [periplasm] + Enterochelin [cytosol] → H+ [cytosol] + Enterochelin [periplasm] | several | - | - | -
Fructoselysine transport via proton symport (periplasm) | H+ [periplasm] + Fructoselysine [periplasm] → H+ [cytosol] + Fructoselysine [cytosol] | several | - | - | -
D-fructuronate transport via proton symport, reversible (periplasm) | H+ [periplasm] + D-Fructuronate [periplasm] ⇌ H+ [cytosol] + D-Fructuronate [cytosol] | several | - | - | -
Fructose transport via PEP:Pyr PTS (f6p generating) (periplasm) | Phosphoenolpyruvate [cytosol] + D-Fructose [periplasm] → Pyruvate [cytosol] + D-Fructose 6-phosphate [cytosol] | several | - | - | -
D-fructose transport via PEP:Pyr PTS (periplasm) | Phosphoenolpyruvate [cytosol] + D-Fructose [periplasm] → Pyruvate [cytosol] + D-Fructose 1-phosphate [cytosol] | several | - | - | -
L-fucose transport via proton symport (periplasm) | H+ [periplasm] + fuc-L [periplasm] ⇌ H+ [cytosol] + fuc-L [cytosol] | several | - | - | -
Fumarate transport via proton symport (2 H) (periplasm) | 2 H+ [periplasm] + Fumarate [periplasm] → 2 H+ [cytosol] + Fumarate [cytosol] | several | - | - | -
Fumarate transport via proton symport (3 H) (periplasm) | 3 H+ [periplasm] + Fumarate [periplasm] → 3 H+ [cytosol] + Fumarate [cytosol] | several | - | - | -
Sn-glycerol-3-phosphocholine transport via ABC system (periplasm) | ATP C10H12N5O13P3 [cytosol] + H2O [cytosol] + Sn-Glycero-3-phosphocholine [periplasm] → ADP C10H12N5O10P2 [cytosol] + H+ [cytosol] + Phosphate [cytosol] + Sn-Glycero-3-phosphocholine [cytosol] | several | - | - | -
Sn-glycerol-3-phosphoethanolamine transport via ABC system (periplasm) | ATP C10H12N5O13P3 [cytosol] + H2O [cytosol] + Sn-Glycero-3-phosphoethanolamine [periplasm] → ADP C10H12N5O10P2 [cytosol] + H+ [cytosol] + Phosphate [cytosol] + Sn-Glycero-3-phosphoethanolamine [cytosol] | several | - | - | -
Sn-glycerol-3-phosphoglycerol transport via ABC system (periplasm) | ATP C10H12N5O13P3 [cytosol] + H2O [cytosol] + Glycerophosphoglycerol [periplasm] → ADP C10H12N5O10P2 [cytosol] + H+ [cytosol] + Phosphate [cytosol] + Glycerophosphoglycerol [cytosol] | several | - | - | -
Sn-glycerol-3-phosphoethanolamine transport via ABC system (periplasm) | ATP C10H12N5O13P3 [cytosol] + H2O [cytosol] + Sn-Glycero-3-phospho-1-inositol [periplasm] → ADP C10H12N5O10P2 [cytosol] + H+ [cytosol] + Phosphate [cytosol] + Sn-Glycero-3-phospho-1-inositol [cytosol] | several | - | - | -
Sn-glycerol-3-phosphoserine transport via ABC system (periplasm) | ATP C10H12N5O13P3 [cytosol] + H2O [cytosol] + Glycerophosphoserine [periplasm] → ADP C10H12N5O10P2 [cytosol] + H+ [cytosol] + Phosphate [cytosol] + Glycerophosphoserine [cytosol] | several | - | - | -
Glucose-6-phosphate transport via phosphate antiport (periplasm) | 2 Phosphate [cytosol] + D-Glucose 6-phosphate [periplasm] → 2 Phosphate [periplasm] + D-Glucose 6-phosphate [cytosol] | several | - | - | -
L-galactonate transport via proton symport (periplasm) | H+ [periplasm] + galctn-L [periplasm] → H+ [cytosol] + galctn-L [cytosol] | several | - | - | -
D-galactonate transport via proton symport (periplasm) | H+ [periplasm] + galctn-D [periplasm] → H+ [cytosol] + galctn-D [cytosol] | several | - | - | -
D-galactarte transport via proton symport, reversible (periplasm) | H+ [periplasm] + galct-D [periplasm] ⇌ H+ [cytosol] + galct-D [cytosol] | several | - | - | -
Galactitol transport via PEP:Pyr PTS (periplasm) | Phosphoenolpyruvate [cytosol] + Galactitol [periplasm] → Pyruvate [cytosol] + Galactitol 1-phosphate [cytosol] | several | - | - | -
D-galacturonate transport via proton symport, reversible (periplasm) | H+ [periplasm] + D-Galacturonate [periplasm] ⇌ H+ [cytosol] + D-Galacturonate [cytosol] | several | - | - | -
D-galactose transport via ABC system (periplasm) | ATP C10H12N5O13P3 [cytosol] + H2O [cytosol] + D-Galactose [periplasm] → ADP C10H12N5O10P2 [cytosol] + H+ [cytosol] + Phosphate [cytosol] + D-Galactose [cytosol] | several | 3.6.3.17 | - | -
D-galactose transport in via proton symport (periplasm) | H+ [periplasm] + D-Galactose [periplasm] → H+ [cytosol] + D-Galactose [cytosol] | several | - | - | -
D-Glucosamine 6-phosphate transport via phosphate antiport (periplasm) | 2 Phosphate [cytosol] + D-Glucosamine 6-phosphate [periplasm] → 2 Phosphate [periplasm] + D-Glucosamine 6-phosphate [cytosol] | several | - | - | -
D-glucosamine transport via PEP:Pyr PTS (periplasm) | Phosphoenolpyruvate [cytosol] + D-Glucosamine [periplasm] → Pyruvate [cytosol] + D-Glucosamine 6-phosphate [cytosol] | several | - | - | -
D-gluconate transport via proton symport, reversible (periplasm) | H+ [periplasm] + D-Gluconate [periplasm] ⇌ H+ [cytosol] + D-Gluconate [cytosol] | several | - | - | -
D-glucarate transport via proton symport, reversible (periplasm) | H+ [periplasm] + D-Glucarate [periplasm] ⇌ H+ [cytosol] + D-Glucarate [cytosol] | several | - | - | -
D-glucuronate transport via proton symport, reversible (periplasm) | H+ [periplasm] + D-Glucuronate [periplasm] ⇌ H+ [cytosol] + D-Glucuronate [cytosol] | several | - | - | -
D-glucose transport via ABC system (periplasm) | ATP C10H12N5O13P3 [cytosol] + H2O [cytosol] + glc-D [periplasm] → ADP C10H12N5O10P2 [cytosol] + H+ [cytosol] + Phosphate [cytosol] + glc-D [cytosol] | several | 3.6.3.17 | - | -
D-glucose transport via PEP:Pyr PTS (periplasm) | Phosphoenolpyruvate [cytosol] + glc-D [periplasm] → D-Glucose 6-phosphate [cytosol] + Pyruvate [cytosol] | several | - | - | -
D-glucose transport in via proton symport (periplasm) | H+ [periplasm] + glc-D [periplasm] → H+ [cytosol] + glc-D [cytosol] | several | - | - | -
L-glutamine transport via ABC system (periplasm) | ATP C10H12N5O13P3 [cytosol] + H2O [cytosol] + gln-L [periplasm] → ADP C10H12N5O10P2 [cytosol] + H+ [cytosol] + Phosphate [cytosol] + gln-L [cytosol] | several | 3.6.3.21 | - | -
L-glutamate transport via ABC system (periplasm) | ATP C10H12N5O13P3 [cytosol] + H2O [cytosol] + glu-L [periplasm] → ADP C10H12N5O10P2 [cytosol] + H+ [cytosol] + Phosphate [cytosol] + glu-L [cytosol] | several | 3.6.3.21 | - | -
4-aminobutyrate/glutamate antiport (periplasm) | 4-Aminobutanoate [cytosol] + glu-L [periplasm] ⇌ glu-L [cytosol] + 4-Aminobutanoate [periplasm] | several | - | - | -
4-aminobutyrate transport in via proton symport (periplasm) | H+ [periplasm] + 4-Aminobutanoate [periplasm] → H+ [cytosol] + 4-Aminobutanoate [cytosol] | several | - | - | -
L-glutamate transport via proton symport, reversible (periplasm) | H+ [periplasm] + glu-L [periplasm] ⇌ H+ [cytosol] + glu-L [cytosol] | several | - | - | -
Na+/glutamate symport (periplasm) | Sodium [periplasm] + glu-L [periplasm] → glu-L [cytosol] + Sodium [cytosol] | several | - | - | -
Glyceraldehyde facilitated diffusion (periplasm) | D-Glyceraldehyde [periplasm] ⇌ D-Glyceraldehyde [cytosol] | several | - | - | -
Glycine betaine transport via ABC system (periplasm) | ATP C10H12N5O13P3 [cytosol] + H2O [cytosol] + Glycine betaine [periplasm] → ADP C10H12N5O10P2 [cytosol] + H+ [cytosol] + Phosphate [cytosol] + Glycine betaine [cytosol] | several | - | - | -
Glycine betaine transport via proton symport (periplasm) | H+ [periplasm] + Glycine betaine [periplasm] → H+ [cytosol] + Glycine betaine [cytosol] | several | - | - | -
Sn-Glycerol 2-phosphate transport via ABC system (periplasm) | ATP C10H12N5O13P3 [cytosol] + H2O [cytosol] + Glycerol 2-phosphate [periplasm] → ADP C10H12N5O10P2 [cytosol] + H+ [cytosol] + Phosphate [cytosol] + Glycerol 2-phosphate [cytosol] | several | - | - | -
Sn-Glycerol 3-phosphate transport via ABC system (periplasm) | ATP C10H12N5O13P3 [cytosol] + H2O [cytosol] + Glycerol 3-phosphate [periplasm] → ADP C10H12N5O10P2 [cytosol] + H+ [cytosol] + Phosphate [cytosol] + Glycerol 3-phosphate [cytosol] | several | 3.6.3.20 | - | -
Glycerol-3-phosphate : phosphate antiporter (periplasm) | Phosphate [cytosol] + Glycerol 3-phosphate [periplasm] → Phosphate [periplasm] + Glycerol 3-phosphate [cytosol] | several | - | - | -
D-glycerate transport via proton symport, reversible (periplasm) | H+ [periplasm] + (R)-Glycerate [periplasm] ⇌ H+ [cytosol] + (R)-Glycerate [cytosol] | several | - | - | -
Glycolate transport via proton symport, reversible (periplasm) | H+ [periplasm] + Glycolate C2H3O3 [periplasm] ⇌ H+ [cytosol] + Glycolate C2H3O3 [cytosol] | several | - | - | -
Glycolate transport via sodium symport (periplasm) | Sodium [periplasm] + Glycolate C2H3O3 [periplasm] → Sodium [cytosol] + Glycolate C2H3O3 [cytosol] | several | - | - | -
Glycerol transport via channel (periplasm) | Glycerol [cytosol] ⇌ Glycerol [periplasm] | several | - | - | -
Glycine transport in via proton symport (periplasm) | H+ [periplasm] + Glycine [periplasm] → H+ [cytosol] + Glycine [cytosol] | several | - | - | -
Glycine transport in via sodium symport (periplasm) | Sodium [periplasm] + Glycine [periplasm] → Sodium [cytosol] + Glycine [cytosol] | several | - | - | -
Guanosine transport in via proton symport (periplasm) | H+ [periplasm] + Guanosine [periplasm] → H+ [cytosol] + Guanosine [cytosol] | several | - | - | -
Guanine transport in via proton symport (periplasm) | H+ [periplasm] + Guanine [periplasm] → H+ [cytosol] + Guanine [cytosol] | several | - | - | -
Guanine transport via diffusion (periplasm) | Guanine [periplasm] ⇌ Guanine [cytosol] | several | - | - | -
H2O transport via diffusion (periplasm) | H2O [periplasm] ⇌ H2O [cytosol] | several | - | - | -
H2s transport (periplasm) | Hydrogen sulfide [cytosol] → Hydrogen sulfide [periplasm] | several | - | - | -
Hydrogen transport diffusion (periplasm) | Hydrogen [periplasm] ⇌ Hydrogen [cytosol] | several | - | - | -
3-hydroxycinnamic acid transport via proton symport, reversible (periplasm) | H+ [periplasm] + 3-hydroxycinnamic acid [periplasm] ⇌ H+ [cytosol] + 3-hydroxycinnamic acid [cytosol] | several | - | - | -
Hexanoate transport via proton symport, reversible (periplasm) | H+ [periplasm] + Hexanoate (n-C6:0) [periplasm] ⇌ H+ [cytosol] + Hexanoate (n-C6:0) [cytosol] | several | - | - | -
L-histidine transport via ABC system (periplasm) | ATP C10H12N5O13P3 [cytosol] + H2O [cytosol] + his-L [periplasm] → ADP C10H12N5O10P2 [cytosol] + H+ [cytosol] + Phosphate [cytosol] + his-L [cytosol] | several | 3.6.3.21 | - | -
L-histidine reversible transport via proton symport (periplasm) | H+ [periplasm] + his-L [periplasm] ⇌ H+ [cytosol] + his-L [cytosol] | several | - | - | -
L-homoserineserine efflux via proton symport | H+ [periplasm] + hom-L [cytosol] → H+ [cytosol] + hom-L [periplasm] | several | - | - | -
3-(3-hydroxyphenyl)propionate transport via proton symport, reversible (periplasm) | H+ [periplasm] + 3-(3-hydroxy-phenyl)propionate [periplasm] ⇌ H+ [cytosol] + 3-(3-hydroxy-phenyl)propionate [cytosol] | several | - | - | -
Hypoxanthine transport (periplasm) | Hypoxanthine [periplasm] ⇌ Hypoxanthine [cytosol] | several | - | - | -
L-idonate transport via proton symport, reversible (periplasm) | H+ [periplasm] + idon-L [periplasm] ⇌ H+ [cytosol] + idon-L [cytosol] | several | 3.6.3 | - | -
L-isoleucine transport via ABC system (periplasm) | ATP C10H12N5O13P3 [cytosol] + H2O [cytosol] + ile-L [periplasm] → ADP C10H12N5O10P2 [cytosol] + H+ [cytosol] + Phosphate [cytosol] + ile-L [cytosol] | several | - | - | -
L-isoleucine reversible transport via proton symport (periplasm) | H+ [periplasm] + ile-L [periplasm] ⇌ H+ [cytosol] + ile-L [cytosol] | several | - | - | -
Na+/myo-inositol symporter (periplasm) | Sodium [periplasm] + Myo-Inositol [periplasm] → Sodium [cytosol] + Myo-Inositol [cytosol] | several | - | - | -
Inosine transport in via proton symport (periplasm) | H+ [periplasm] + Inosine [periplasm] → H+ [cytosol] + Inosine [cytosol] | several | - | - | -
Isethionate transport via ABC system (periplasm) | ATP C10H12N5O13P3 [cytosol] + H2O [cytosol] + Isethionic acid [periplasm] → ADP C10H12N5O10P2 [cytosol] + H+ [cytosol] + Phosphate [cytosol] + Isethionic acid [cytosol] | several | - | - | -

Subsystem: Transport, Inner Membrane